AGORA2 Klebsiella pneumoniae 361 1301: Phenylpropanoid biosynthesis
Organism: Klebsiella pneumoniae 361 1301
4 reactions and 2 genes.
Reactions are grouped by the subsystem they have in other AGORA2 strains.

1. Coniferyl aldehyde:NADP oxidoreductase
   Coniferaldehyde + Water + Nicotinamide adenine dinucleotide phosphate <-> Ferulate + 2 proton + Nicotinamide adenine dinucleotide phosphate - reduced  (cytoplasm)
   Genes: J050_RS24060 or WP_002910404.1

2. Coniferyl aldehyde:NAD oxidoreductase
   Coniferaldehyde + Water + Nicotinamide adenine dinucleotide <-> Ferulate + 2 proton + Nicotinamide adenine dinucleotide - reduced  (cytoplasm)
   Genes: J050_RS24060 or WP_002910404.1

3. sinapoyl aldehyde:NADP oxidoreductase
   Water + Nicotinamide adenine dinucleotide phosphate + Sinapaldehyde <-> 2 proton + Nicotinamide adenine dinucleotide phosphate - reduced + Sinapate  (cytoplasm)
   Genes: WP_002910404.1 or J050_RS24060

4. sinapoyl aldehyde:NAD oxidoreductase
   Water + Nicotinamide adenine dinucleotide + Sinapaldehyde <-> 2 proton + Nicotinamide adenine dinucleotide - reduced + Sinapate  (cytoplasm)
   Genes: J050_RS24060 or WP_002910404.1

Genes: J050_RS24060, WP_002910404.1